eciML1515-basic (HanhanXioyoge/ECOMAP): Histidine metabolism
Organism: Escherichia coli str. K-12 substr. MG1655
12 reactions and 9 genes.
The model file names no subsystems; reactions are grouped by the subsystem or pathway that their identifiers have in BiGG, VMH, KEGG or MetaCyc, so a group may be only a fragment of its pathway.

1. ATP phosphoribosyltransferase (ATPPRT), EC 2.4.2.17
   ATP + 5-Phospho-alpha-D-ribose 1-diphosphate + 3.43282 prot_pool → Diphosphate + 1-(5-Phosphoribosyl)-ATP  (cytosol)
   Genes: hisG [b2019]

2. Phosphoribosyl-ATP pyrophosphatase (PRATPP), EC 3.6.1.31
   H2O + 1-(5-Phosphoribosyl)-ATP + 0.0120249 prot_pool → H+ + Diphosphate + 1-(5-Phosphoribosyl)-AMP  (cytosol)
   Genes: hisI [b2026]

3. Phosphoribosyl-AMP cyclohydrolase (PRAMPC), EC 3.5.4.19
   H2O + 1-(5-Phosphoribosyl)-AMP + 0.638496 prot_pool → 1-(5-Phosphoribosyl)-5-[(5-phosphoribosylamino)methylideneamino]imidazole-4-carboxamide  (cytosol)
   Genes: hisI [b2026]

4. 1-(5-phosphoribosyl)-5-[(5-phosphoribosylamino)methylideneamino)imidazole-4-carboxamide isomerase (PRMICI), EC 5.3.1.16
   1-(5-Phosphoribosyl)-5-[(5-phosphoribosylamino)methylideneamino]imidazole-4-carboxamide + 0.863884 prot_pool → 5-[(5-phospho-1-deoxyribulos-1-ylamino)methylideneamino]-1-(5-phosphoribosyl)imidazole-4-carboxamide  (cytosol)
   Genes: hisA [b2024]

5. Imidazole-glycerol-3-phosphate synthase (IG3PS), EC 4.1.3.-, 2.4.2.-
   L-Glutamine + 5-[(5-phospho-1-deoxyribulos-1-ylamino)methylideneamino]-1-(5-phosphoribosyl)imidazole-4-carboxamide + 0.137808 prot_pool → 5-Amino-1-(5-Phospho-D-ribosyl)imidazole-4-carboxamide + D-erythro-1-(Imidazol-4-yl)glycerol 3-phosphate + L-Glutamate + H+  (cytosol)
   Genes: hisH [b2023] and hisF [b2025]

6. Imidazoleglycerol-phosphate dehydratase (IGPDH), EC 4.2.1.19
   D-erythro-1-(Imidazol-4-yl)glycerol 3-phosphate + 0.0111883 prot_pool → H2O + 3-(Imidazol-4-yl)-2-oxopropyl phosphate  (cytosol)
   Genes: hisB [b2022]

7. Histidinol-phosphate transaminase (HSTPT), EC 2.6.1.9
   L-Glutamate + 3-(Imidazol-4-yl)-2-oxopropyl phosphate + 0.00352688 prot_pool → 2-Oxoglutarate + L-Histidinol phosphate  (cytosol)
   Genes: hisC [b2021]

8. Histidinol-phosphatase (HISTP), EC 3.1.3.15
   H2O + L-Histidinol phosphate + 0.00522819 prot_pool → L-Histidinol + Phosphate  (cytosol)
   Genes: hisB [b2022]

9. Histidinol dehydrogenase (HISTD), EC 1.1.1.23
   H2O + L-Histidinol + 2 NAD+ + 0.365952 prot_pool → 3 H+ + L-Histidine + 2 NADH  (cytosol)
   Genes: hisD [b2020]

10. 1-(5-phosphoribosyl)-5-[(5-phosphoribosylamino)methylideneamino)imidazole-4-carboxamide isomerase (reversible) (PRMICI_REV), EC 5.3.1.16
   5-[(5-phospho-1-deoxyribulos-1-ylamino)methylideneamino]-1-(5-phosphoribosyl)imidazole-4-carboxamide + 0.505692 prot_pool → 1-(5-Phosphoribosyl)-5-[(5-phosphoribosylamino)methylideneamino]imidazole-4-carboxamide  (cytosol)
   Genes: hisA [b2024]

11. Phosphoribosylpyrophosphate synthetase (PRPPS), EC 2.7.6.1
   ATP + Alpha-D-Ribose 5-phosphate + 14.4015 prot_pool → AMP + H+ + 5-Phospho-alpha-D-ribose 1-diphosphate  (cytosol)
   Genes: prs [b1207]

12. Phosphoribosylpyrophosphate synthetase (reversible) (PRPPS_REV), EC 2.7.6.1
   AMP + H+ + 5-Phospho-alpha-D-ribose 1-diphosphate + 0.0305627 prot_pool → ATP + Alpha-D-Ribose 5-phosphate  (cytosol)
   Genes: prs [b1207]